EMBL GEMs Klebsiella oxytoca CAV1374: Cysteine Metabolism
Organism: Klebsiella oxytoca CAV1374
13 reactions and 31 genes.
The model file names no subsystems; reactions are grouped by the subsystem or pathway that their identifiers have in BiGG, VMH, KEGG or MetaCyc, so a group may be only a fragment of its pathway.

- Cys-Gly + H2O -> L-Cysteine + Glycine in the cytosol. Alanyl aminopeptidase (cys-gly) (EC 3.4.13.18), encoded by WP_004098131.1 or iscS [WP_004134936_1] or WP_014228655.1 or WP_014230371.1 or WP_025107264.1.
- L-Cysteine + H2O -> Hydrogen sulfide + Ammonium + Pyruvate in the cytosol. Cysteine Desulfhydrase (EC 4.4.1.8), encoded by WP_004128455.1 or WP_047722907.1.
- O-Acetyl-L-serine + Hydrogen sulfide -> Acetate + L-Cysteine + H+ in the cytosol. Cysteine synthase (EC 2.5.1.65), encoded by WP_014230319.1 or WP_025106638.1 or WP_032748264.1.
- L-Cysteine -> L-Alanine + Sulfur in the cytosol. Cysteine desulfurase, encoded by iscS [WP_004134936_1].
- D-Cysteine + H2O -> Hydrogen sulfide + Ammonium + Pyruvate in the cytosol. D-cysteine desulfhydrase (EC 4.4.1.15), encoded by WP_025106106.1.
- ATP + GTP + H2O + Sulfate -> Adenosine 5'-phosphosulfate + GDP + Phosphate + Diphosphate in the cytosol. Sulfate adenyltransferase (EC 2.7.7.4), encoded by WP_004097636.1 or (WP_004098388.1 and cysD [WP_004104981_1]) or (cysD [WP_004104981_1] and WP_032751037.1).
- Adenosine 5'-phosphosulfate + ATP -> ADP + H+ + 3'-Phosphoadenylyl sulfate in the cytosol. Adenylyl-sulfate kinase (EC 2.7.1.25), encoded by WP_004853621.1 or WP_047723306.1.
- 3'-Phosphoadenylyl sulfate + Reduced thioredoxin -> 2 H+ + Adenosine 3',5'-bisphosphate + Sulfite + Oxidized thioredoxin in the cytosol. Phosphoadenylyl-sulfate reductase (thioredoxin) (EC 1.8.4.8), encoded by trxA [WP_004097507_1] or WP_014226592.1 or WP_047724604.1 or (trxA [WP_004097507_1] and WP_014226592.1) or (trxC [WP_004104599_1] and WP_014226592.1) or (WP_014226592.1 and WP_014228228.1).
- H2O + Adenosine 3',5'-bisphosphate -> AMP + Phosphate in the cytosol. 3',5'-bisphosphate nucleotidase (EC 3.1.3.7), encoded by WP_004098019.1.
- 5 H+ + 3 Nicotinamide adenine dinucleotide phosphate - reduced + Sulfite -> 3 H2O + Hydrogen sulfide + 3 Nicotinamide adenine dinucleotide phosphate in the cytosol. Sulfite reductase  NADPH2 (EC 1.8.1.2), encoded by WP_014226602.1 or (WP_004853633.1 and WP_025106432.1).
- Glutaredoxin (reduced) + 3'-Phosphoadenylyl sulfate -> Glutaredoxin (oxidized) + 2 H+ + Adenosine 3',5'-bisphosphate + Sulfite in the cytosol. Phosphoadenylyl-sulfate reductase (glutaredoxin) (EC 1.8.4.8), encoded by WP_014226592.1 or (WP_004100567.1 and WP_014226592.1) or (WP_004102692.1 and WP_014226592.1) or (grxC [WP_004106850_1] and WP_014226592.1) or (WP_004849875.1 and WP_014226592.1).
- Acetyl-CoA + L-Serine <-> O-Acetyl-L-serine + Coenzyme A in the cytosol. Serine O-acetyltransferase (EC 2.3.1.30), encoded by cysE [WP_004106845_1].
- O-Acetyl-L-serine + Thiosulfate -> Acetate + S-Sulfo-L-cysteine in the cytosol. O-acetyl-L-serine sulfhydrylase (EC 2.5.1.47), encoded by WP_014230319.1.

Genes: WP_004853621.1, WP_047723306.1, WP_004098131.1, iscS, WP_014228655.1, WP_014230371.1, WP_025107264.1, WP_004098019.1, WP_025106106.1, WP_004128455.1, WP_047722907.1, WP_014230319.1, WP_025106638.1, WP_032748264.1, trxA, WP_014226592.1, WP_047724604.1, trxC, WP_014228228.1, WP_004100567.1, WP_004102692.1, grxC, WP_004849875.1, WP_004097636.1, WP_004098388.1, cysD, WP_032751037.1, cysE, WP_014226602.1, WP_004853633.1, WP_025106432.1